Cardiolipin Biosynthesis CL(i-12:0/14:0/i-15:0/a-21:0) (SMP0310251)

Organism: Mus musculus
Category: Metabolite Pathway / Metabolic

Description
Cardiolipin (CL) is an important component of the inner mitochondrial membrane where it constitutes about 20% of the total lipid composition. It is essential for the optimal function of numerous enzymes that are involved in mitochondrial energy metabolism (Wikipedia). Cardiolipin biosynthesis occurs mainly in the mitochondria, but there also exists an alternative synthesis route for CDP-diacylglycerol that takes place in the endoplasmic reticulum. This second route may supplement this pathway. All membrane-localized enzymes are coloured dark green in the image. First, dihydroxyacetone phosphate (or glycerone phosphate) from glycolysis is used by the cytosolic enzyme glycerol-3-phosphate dehydrogenase [NAD(+)] to synthesize sn-glycerol 3-phosphate. Second, the mitochondrial outer membrane enzyme glycerol-3-phosphate acyltransferase esterifies an acyl-group to the sn-1 position of sn-glycerol 3-phosphate to form 1-acyl-sn-glycerol 3-phosphate (lysophosphatidic acid or LPA). Third, the enzyme 1-acyl-sn-glycerol-3-phosphate acyltransferase converts LPA into phosphatidic acid (PA or 1,2-diacyl-sn-glycerol 3-phosphate) by esterifying an acyl-group to the sn-2 position of the glycerol backbone. PA is then transferred to the inner mitochondrial membrane to continue cardiolipin synthesis. Fourth, magnesium-dependent phosphatidate cytidylyltransferase catalyzes the conversion of PA into CDP-diacylglycerol. Fifth, CDP-diacylglycerol--glycerol-3-phosphate 3-phosphatidyltransferase synthesizes phosphatidylglycerophosphate (PGP). Sixth, phosphatidylglycerophosphatase and protein-tyrosine phosphatase dephosphorylates PGP to form phosphatidylglycerol (PG). Last, cardiolipin synthase catalyzes the synthesis of cardiolipin by transferring a phosphatidyl group from a second CDP-diacylglycerol to PG. It requires a divalent metal cation cofactor.

Proteins
Glycerol-3-phosphate dehydrogenase [NAD(+)], cytoplasmic (Gpd1, P13707); Glycerol-3-phosphate dehydrogenase [NAD(+)], cytoplasmic (Gpd1, Q5DTS5); 1-Acyl-sn-glycerol-3-phosphate acyltransferase epsilon (Agpat5, Q9D1E8); 1-acyl-sn-glycerol-3-phosphate acyltransferase epsilon (Agpat5, Q8CGN6); Phosphatidate cytidylyltransferase 2 (Cds2, Q99L43); Phosphatidate cytidylyltransferase 2 (Cds2, Q6NSU1); CDP-diacylglycerol--glycerol-3-phosphate 3-phosphatidyltransferase, mitochondrial (Pgs1, Q8BHF7); CDP-diacylglycerol--glycerol-3-phosphate 3-phosphatidyltransferase, mitochondrial (Pgs1, Q8R4R7); Phosphatidylglycerophosphatase and protein-tyrosine phosphatase 1 (Ptpmt1, Q66GT5); Phosphatidylglycerophosphatase and protein-tyrosine phosphatase 1 (Ptpmt1, Q9D622); Glycerol-3-phosphate acyltransferase; Cardiolipin synthase

Genes in the diagram
Gpam, Crls1

Metabolites
CDP-DG(i-15:0/a-21:0); Coenzyme A; Cytidine monophosphate; Cytidine triphosphate; Dihydroxyacetone phosphate; Glycerol 3-phosphate; Hydrogen Ion; Isododecanoyl-CoA; LysoPA(i-12:0/0:0); NAD; NADH; PG(16:0/16:0); Phosphate; Pyrophosphate; Tetradecanoyl-CoA ; Water

Reactions among these elements
1. Dihydroxyacetone phosphate + NADH => Glycerol 3-phosphate + NAD; enzyme: Glycerol-3-phosphate dehydrogenase [NAD(+)], cytoplasmic (Gpd1)
2. Isododecanoyl-CoA + Glycerol 3-phosphate => Coenzyme A + LysoPA(i-12:0/0:0); enzyme: Glycerol-3-phosphate acyltransferase

References
PMID 3027100, PMID 3755721, PMID 3015943, PMID 1721057, PMID 16682971, PMID 16141072